# Biosynthesis of secondary metabolites - Opisthorchis viverrini (Southeast Asian liver fluke) (part 2 of 2)
KEGG pathway ovi01110
Organism: Opisthorchis viverrini (Southeast Asian liver fluke) (Eukaryotes > Animals > other Protostomes > Flatworms)
The steps and any description are KEGG's general ones. This genome's genes are matched to them by orthology.
Only part of this genome's gene assignments is listed here.

[Further reactions]
* 1,2-Diacyl-sn-glycerol <=> Phosphatidate. ATP + 1,2-Diacyl-sn-glycerol <=> ADP + Phosphatidate (R02240, EC 2.7.1.107). Catalysed by diacylglycerol kinase (ATP): T265_01519, T265_13894, T265_14270.
* Links Triacylglycerol and 1,2-Diacyl-sn-glycerol. Triacylglycerol + CoA <=> 1,2-Diacyl-sn-glycerol + Acyl-CoA (R02251, EC 2.3.1.20). Catalysed by diacylglycerol O-acyltransferase 1: T265_00228.
* Phosphatidylcholine <=> (9Z,12Z,15Z)-Octadecatrienoic acid. Phosphatidylcholine + H2O <=> 1-Acyl-sn-glycero-3-phosphocholine + (9Z,12Z,15Z)-Octadecatrienoic acid (R07859, EC 3.1.1.4). Catalysed by secretory phospholipase A2: T265_05468, T265_05470.
* Phosphatidylethanolamine <=> 1,2-Diacyl-sn-glycerol. CDP-ethanolamine + 1,2-Diacyl-sn-glycerol <=> CMP + Phosphatidylethanolamine (R02057, EC 2.7.8.1). Catalysed by ethanolaminephosphotransferase: T265_05573.
* Phosphatidylserine <=> Phosphatidylethanolamine. Phosphatidylethanolamine + L-Serine <=> Phosphatidylserine + Ethanolamine (R07376, EC 2.7.8.29). Catalysed by phosphatidylserine synthase 2: T265_08340, T265_08342.
* ADP <=> ATP. ATP + NDP <=> ADP + Nucleoside triphosphate (R00331, EC 2.7.4.6). Catalysed by nucleoside-diphosphate kinase: T265_01682, T265_06370; adenylate/nucleoside-diphosphate kinase: T265_01856, T265_03321.
* L-Ornithine <=> L-Glutamate 5-semialdehyde. L-Ornithine + 2-Oxoglutarate <=> L-Glutamate 5-semialdehyde + L-Glutamate (R00667, EC 2.6.1.13). Catalysed by ornithine--oxo-acid transaminase: T265_05157.
* L-Glutamate 5-semialdehyde <=> L-Glutamyl 5-phosphate. L-Glutamate 5-semialdehyde + Orthophosphate + NADP+ <=> L-Glutamyl 5-phosphate + NADPH + H+ (R03313, EC 1.2.1.41). Catalysed by delta-1-pyrroline-5-carboxylate synthetase: T265_05909.
* sn-Glycerol 3-phosphate <=> Glycerone phosphate. sn-Glycerol 3-phosphate + NAD+ <=> Glycerone phosphate + NADH + H+ (R00842, EC 1.1.1.8). Catalysed by glycerol-3-phosphate dehydrogenase (NAD+): T265_09231, T265_10816.
* sn-Glycerol 3-phosphate <=> Glycerone phosphate. sn-Glycerol 3-phosphate + FAD <=> Glycerone phosphate + FADH2 (R00848, EC 1.1.5.3). Catalysed by glycerol-3-phosphate dehydrogenase: T265_13416.
* sn-Glycerol 3-phosphate <=> 1-Acyl-sn-glycerol 3-phosphate. sn-Glycerol 3-phosphate + Acyl-CoA <=> 1-Acyl-sn-glycerol 3-phosphate + CoA (R00851, EC 2.3.1.15). Catalysed by glycerol-3-phosphate O-acyltransferase 3/4: T265_02153.
* 3,4-Dihydroxy-5-polyprenylbenzoate <=> 3-Methoxy-4-hydroxy-5-polyprenylbenzoate. 3,4-Dihydroxy-5-polyprenylbenzoate + S-Adenosyl-L-methionine <=> 3-Methoxy-4-hydroxy-5-polyprenylbenzoate + S-Adenosyl-L-homocysteine (R08771, EC 2.1.1.114). Catalysed by polyprenyldihydroxybenzoate methyltransferase / 3-demethylubiquinol 3-O-methyltransferase: T265_10717.
* 2-Polyprenyl-6-methoxy-1,4-benzoquinone <=> 2-Polyprenyl-3-methyl-6-methoxy-1,4-benzoquinone. 2-Polyprenyl-6-methoxy-1,4-benzoquinone + S-Adenosyl-L-methionine <=> 2-Polyprenyl-3-methyl-6-methoxy-1,4-benzoquinone + S-Adenosyl-L-homocysteine (R08774). Catalysed by 2-methoxy-6-polyprenyl-1,4-benzoquinol methylase: T265_00348.
* 2-Polyprenyl-3-methyl-6-methoxy-1,4-benzoquinone <=> 2-Polyprenyl-3-methyl-5-hydroxy-6-methoxy-1,4-benzoquinone. 2-Polyprenyl-3-methyl-6-methoxy-1,4-benzoquinone + Reduced acceptor + Oxygen <=> 2-Polyprenyl-3-methyl-5-hydroxy-6-methoxy-1,4-benzoquinone + Acceptor + H2O (R08775, EC 1.14.13.-). Catalysed by 3-demethoxyubiquinol 3-hydroxylase: T265_15259.
* 2-Polyprenyl-3-methyl-5-hydroxy-6-methoxy-1,4-benzoquinone <=> Ubiquinone. 2-Polyprenyl-3-methyl-5-hydroxy-6-methoxy-1,4-benzoquinone + S-Adenosyl-L-methionine <=> Ubiquinone + S-Adenosyl-L-homocysteine (R08781, EC 2.1.1.64). Catalysed by polyprenyldihydroxybenzoate methyltransferase / 3-demethylubiquinol 3-O-methyltransferase: T265_10717.
* D-Fructose 6-phosphate <=> D-Fructose 1,6-bisphosphate. ATP + D-Fructose 6-phosphate <=> ADP + D-Fructose 1,6-bisphosphate (R00756, EC 2.7.1.11). Catalysed by 6-phosphofructokinase 1: T265_06027.
* D-Fructose 1,6-bisphosphate <=> Glycerone phosphate + D-Glyceraldehyde 3-phosphate (R01068, EC 4.1.2.13). Catalysed by fructose-bisphosphate aldolase, class I: T265_04184, T265_07976, T265_12938.
* D-Glyceraldehyde 3-phosphate <=> Glycerone phosphate (R01015, EC 5.3.1.1). Catalysed by triosephosphate isomerase (TIM): T265_10014, T265_10015, T265_10017.
* D-Glyceraldehyde 3-phosphate <=> 3-Phospho-D-glyceroyl phosphate. D-Glyceraldehyde 3-phosphate + Orthophosphate + NAD+ <=> 3-Phospho-D-glyceroyl phosphate + NADH + H+ (R01061, EC 1.2.1.12). Catalysed by glyceraldehyde 3-phosphate dehydrogenase (phosphorylating): T265_05806, T265_07589.
* D-Glyceraldehyde 3-phosphate + D-Fructose 6-phosphate <=> D-Erythrose 4-phosphate + D-Xylulose 5-phosphate. D-Fructose 6-phosphate + D-Glyceraldehyde 3-phosphate <=> D-Erythrose 4-phosphate + D-Xylulose 5-phosphate (R01067, EC 2.2.1.1). Catalysed by transketolase: T265_05363.
* D-Glyceraldehyde 3-phosphate + Sedoheptulose 7-phosphate <=> D-Xylulose 5-phosphate + D-Ribose 5-phosphate. Sedoheptulose 7-phosphate + D-Glyceraldehyde 3-phosphate <=> D-Ribose 5-phosphate + D-Xylulose 5-phosphate (R01641, EC 2.2.1.1). Catalysed by transketolase: T265_05363.
* D-Ribose 5-phosphate <=> 5-Phospho-alpha-D-ribose 1-diphosphate. ATP + D-Ribose 5-phosphate <=> AMP + 5-Phospho-alpha-D-ribose 1-diphosphate (R01049, EC 2.7.6.1). Catalysed by ribose-phosphate pyrophosphokinase: T265_00315.
* D-Ribose 5-phosphate <=> D-Ribulose 5-phosphate (R01056, EC 5.3.1.6). Catalysed by ribose 5-phosphate isomerase A: T265_10690.
* D-Glyceraldehyde 3-phosphate + Sedoheptulose 7-phosphate <=> D-Erythrose 4-phosphate + D-Fructose 6-phosphate. Sedoheptulose 7-phosphate + D-Glyceraldehyde 3-phosphate <=> D-Erythrose 4-phosphate + D-Fructose 6-phosphate (R08575, EC 2.2.1.2). Catalysed by transaldolase: T265_11268.
* D-Fructose 6-phosphate <=> D-Fructose 1,6-bisphosphate. D-Fructose 1,6-bisphosphate + H2O <=> D-Fructose 6-phosphate + Orthophosphate (R00762, EC 3.1.3.11). Catalysed by fructose-1,6-bisphosphatase I: T265_08761.
* 2-Oxoadipate <=> Glutaryl-CoA. 2-Oxoadipate + CoA + NAD+ <=> Glutaryl-CoA + CO2 + NADH + H+ (R01933, EC 1.2.1.-). Catalysed by dihydrolipoyl dehydrogenase: T265_09297; 2-oxoglutarate dehydrogenase E2 component (dihydrolipoamide succinyltransferase): T265_11785.
* Glutaryl-CoA <=> Crotonoyl-CoA. Glutaryl-CoA + Electron-transferring flavoprotein <=> Crotonoyl-CoA + Reduced electron-transferring flavoprotein + CO2 (R02488, EC 1.3.8.6). Catalysed by glutaryl-CoA dehydrogenase: T265_10474.
* L-2-Aminoadipate 6-semialdehyde <=> N6-(L-1,3-Dicarboxypropyl)-L-lysine. N6-(L-1,3-Dicarboxypropyl)-L-lysine + NAD+ + H2O <=> L-Glutamate + L-2-Aminoadipate 6-semialdehyde + NADH + H+ (R02313, EC 1.5.1.9). Catalysed by alpha-aminoadipic semialdehyde synthase: T265_08833.
* N6-(L-1,3-Dicarboxypropyl)-L-lysine <=> L-Lysine. N6-(L-1,3-Dicarboxypropyl)-L-lysine + NADP+ + H2O <=> L-Lysine + 2-Oxoglutarate + NADPH + H+ (R00716, EC 1.5.1.8). Catalysed by alpha-aminoadipic semialdehyde synthase: T265_08833.
* L-Arginine <=> Urea + L-Ornithine. L-Arginine + H2O <=> L-Ornithine + Urea (R00551, EC 3.5.3.1). Catalysed by arginase: T265_11381, T265_11382.
* Propanoyl-CoA <=> (S)-Methylmalonyl-CoA. ATP + Propanoyl-CoA + HCO3- <=> ADP + Orthophosphate + (S)-Methylmalonyl-CoA (R01859, EC 6.4.1.3). Catalysed by propionyl-CoA carboxylase alpha subunit: T265_03230; propionyl-CoA carboxylase beta subunit: T265_12000.
* Isocitrate <=> 2-Oxoglutarate. Isocitrate + NAD+ <=> 2-Oxoglutarate + CO2 + NADH + H+ (R00709, EC 1.1.1.41). Catalysed by isocitrate dehydrogenase (NAD+): T265_02546, T265_04624, T265_11588.
* Isocitrate <=> Oxalosuccinate. Isocitrate + NADP+ <=> Oxalosuccinate + NADPH + H+ (R01899, EC 1.1.1.42). Catalysed by isocitrate dehydrogenase: T265_05892.
* Oxalosuccinate <=> 2-Oxoglutarate. Oxalosuccinate <=> 2-Oxoglutarate + CO2 (R00268, EC 1.1.1.42). Catalysed by isocitrate dehydrogenase: T265_05892.
* (S)-Malate <=> Fumarate. (S)-Malate <=> Fumarate + H2O (R01082, EC 4.2.1.2). Catalysed by fumarate hydratase, class I: T265_13772; fumarate hydratase, class II: T265_06847.
* D-Glucose 1-phosphate <=> alpha-D-Glucose 6-phosphate (R00959, EC 5.4.2.2). Catalysed by phosphoglucomutase: T265_09883; phosphoglucomutase / phosphopentomutase: T265_00750.
* alpha-D-Glucose 6-phosphate <=> beta-D-Glucose 6-phosphate (R02739, EC 5.3.1.9). Catalysed by glucose-6-phosphate isomerase: T265_11949.
* beta-D-Glucose 6-phosphate <=> D-Glucono-1,5-lactone 6-phosphate. beta-D-Glucose 6-phosphate + NADP+ <=> D-Glucono-1,5-lactone 6-phosphate + NADPH + H+ (R02736, EC 1.1.1.363, 1.1.1.49). Catalysed by glucose-6-phosphate 1-dehydrogenase: T265_04324.
* D-Glucono-1,5-lactone 6-phosphate <=> 6-Phospho-D-gluconate. D-Glucono-1,5-lactone 6-phosphate + H2O <=> 6-Phospho-D-gluconate (R02035, EC 3.1.1.31). Catalysed by 6-phosphogluconolactonase: T265_12656.
* 6-Phospho-D-gluconate <=> D-Ribulose 5-phosphate. 6-Phospho-D-gluconate + NADP+ <=> D-Ribulose 5-phosphate + CO2 + NADPH + H+ (R01528, EC 1.1.1.44). Catalysed by 6-phosphogluconate dehydrogenase: T265_07435.
* 6-Phospho-D-gluconate <=> D-Ribulose 5-phosphate. 6-Phospho-D-gluconate + NAD+ <=> D-Ribulose 5-phosphate + CO2 + NADH + H+ (R10221, EC 1.1.1.343). Catalysed by 6-phosphogluconate dehydrogenase: T265_07435.
* beta-D-Glucose 6-phosphate <=> D-Glucono-1,5-lactone 6-phosphate. beta-D-Glucose 6-phosphate + NAD+ <=> D-Glucono-1,5-lactone 6-phosphate + NADH + H+ (R10907, EC 1.1.1.363). Catalysed by glucose-6-phosphate 1-dehydrogenase: T265_04324.
* alpha-D-Glucose 6-phosphate <=> beta-D-Fructose 6-phosphate (R02740, EC 5.3.1.9). Catalysed by glucose-6-phosphate isomerase: T265_11949.
* alpha-D-Glucose 6-phosphate <=> D-Fructose 6-phosphate (R13199, EC 5.3.1.9). Catalysed by glucose-6-phosphate isomerase: T265_11949.
* D-Glucose 1-phosphate <=> D-Glucose 6-phosphate (R08639, EC 5.4.2.2). Catalysed by phosphoglucomutase: T265_09883.
* D-Glucose 6-phosphate <=> D-Glucose. ATP + D-Glucose <=> ADP + D-Glucose 6-phosphate (R00299, EC 2.7.1.1). Catalysed by hexokinase: T265_02773, T265_14585.
* D-Gluconic acid <=> 6-Phospho-D-gluconate. ATP + D-Gluconic acid <=> ADP + 6-Phospho-D-gluconate (R01737, EC 2.7.1.12). Catalysed by gluconokinase: T265_09766.
* D-Glucose 6-phosphate <=> D-Glucose. D-Glucose 6-phosphate + H2O <=> D-Glucose + Orthophosphate (R00303, EC 3.1.3.9). Catalysed by glucose-6-phosphatase: T265_13442.
* D-Glucose 6-phosphate <=> D-Fructose 6-phosphate (R00771, EC 5.3.1.9). Catalysed by glucose-6-phosphate isomerase: T265_11949.
* 1D-myo-Inositol 3-phosphate <=> myo-Inositol. 1D-myo-Inositol 3-phosphate + H2O <=> myo-Inositol + Orthophosphate (R01187, EC 3.1.3.25). Catalysed by myo-inositol-1(or 4)-monophosphatase: T265_13808.
* Starch <=> D-Glucose 1-phosphate. Starch + Orthophosphate <=> Amylose + D-Glucose 1-phosphate (R02111, EC 2.4.1.1). Catalysed by glycogen phosphorylase: T265_00887, T265_03696, T265_15374; glycogen debranching enzyme: T265_15000.
* Succinate <=> Succinyl-CoA. GTP + Succinate + CoA <=> GDP + Orthophosphate + Succinyl-CoA (R00432, EC 6.2.1.4). Catalysed by succinyl-CoA synthetase alpha subunit: T265_00432; succinyl-CoA synthetase beta subunit: T265_03241, T265_10291, T265_13783.
* Succinate <=> Succinyl-CoA. ITP + Succinate + CoA <=> IDP + Orthophosphate + Succinyl-CoA (R00727, EC 6.2.1.4). Catalysed by succinyl-CoA synthetase alpha subunit: T265_00432; succinyl-CoA synthetase beta subunit: T265_03241, T265_10291, T265_13783.
* Succinate <=> Fumarate. Quinone + Succinate <=> Hydroquinone + Fumarate (R02164, EC 1.3.5.1). Catalysed by succinate dehydrogenase (ubiquinone) flavoprotein subunit: T265_15668; succinate dehydrogenase (ubiquinone) iron-sulfur subunit: T265_01077; succinate dehydrogenase (ubiquinone) cytochrome b560 subunit: T265_09992; succinate dehydrogenase (ubiquinone) membrane anchor subunit: T265_09911.
* L-Threonine <=> 2-Oxobutanoate. L-Threonine <=> 2-Oxobutanoate + Ammonia (R00996, EC 4.3.1.19). Catalysed by threonine dehydratase: T265_13535; L-serine/L-threonine ammonia-lyase: T265_06036.
* Fe-coproporphyrin III <=> Coproporphyrin III. Fe-coproporphyrin III + 2 H+ <=> Coproporphyrin III + Fe2+ (R11329, EC 4.99.1.9). Catalysed by protoporphyrin/coproporphyrin ferrochelatase: T265_11985.
* Aminofructose 6-phosphate <=> Iminoerythrose 4-phosphate. Aminofructose 6-phosphate + D-Ribose 5-phosphate <=> Iminoerythrose 4-phosphate + Sedoheptulose 7-phosphate (R06590, EC 2.2.1.1). Catalysed by transketolase: T265_05363.
* AMP <=> ADP. ADP + H2O <=> AMP + Orthophosphate (R00122, EC 3.6.1.5). Catalysed by apyrase: T265_06976.
* AMP <=> ADP. ATP + AMP <=> 2 ADP (R00127, EC 2.7.4.3). Catalysed by adenylate kinase: T265_00194, T265_01857, T265_05508, T265_08007, T265_10351, T265_13835; adenylate kinase: T265_12447; adenylate/nucleoside-diphosphate kinase: T265_01856, T265_03321.
* AMP <=> IMP. AMP + H2O <=> IMP + Ammonia (R00181, EC 3.5.4.6). Catalysed by AMP deaminase: T265_02657, T265_14540.
* IMP <=> Xanthosine 5'-phosphate. IMP + NAD+ + H2O <=> Xanthosine 5'-phosphate + NADH + H+ (R01130, EC 1.1.1.205). Catalysed by IMP dehydrogenase: T265_06601.
* Xanthosine 5'-phosphate <=> Xanthine. Xanthosine 5'-phosphate + Diphosphate <=> Xanthine + 5-Phospho-alpha-D-ribose 1-diphosphate (R02142, EC 2.4.2.8). Catalysed by hypoxanthine phosphoribosyltransferase: T265_11970, T265_12010, T265_15682.
* Xanthosine 5'-phosphate <=> Xanthosine. Xanthosine 5'-phosphate + H2O <=> Xanthosine + Orthophosphate (R02719, EC 3.1.3.5). Catalysed by 5'-nucleotidase: T265_09594, T265_12100, T265_12547, T265_12878.
* Xanthosine <=> Xanthine. Xanthosine + Orthophosphate <=> Xanthine + alpha-D-Ribose 1-phosphate (R02297, EC 2.4.2.1). Catalysed by purine-nucleoside phosphorylase: T265_15960.
* AMP <=> ADP. Nucleoside triphosphate + AMP <=> NDP + ADP (R00333, EC 2.7.4.10). Catalysed by nucleoside-triphosphate--adenylate kinase: T265_12501.
* Sulfate <=> Adenylyl sulfate. ATP + Sulfate <=> Diphosphate + Adenylyl sulfate (R00529, EC 2.7.7.4). Catalysed by 3'-phosphoadenosine 5'-phosphosulfate synthase: T265_09376.
* N-Acetylornithine <=> L-Ornithine. N-Acetylornithine + H2O <=> Acetate + L-Ornithine (R00669, EC 3.5.1.14). Catalysed by aminoacylase: T265_08174, T265_14495.
* (S)-Lactate <=> Pyruvate. (S)-Lactate + NAD+ <=> Pyruvate + NADH + H+ (R00703, EC 1.1.1.27). Catalysed by L-lactate dehydrogenase: T265_09045, T265_09046, T265_09047, T265_09243, T265_09244.
* Ethanol <=> Acetaldehyde. Ethanol + NADP+ <=> Acetaldehyde + NADPH + H+ (R00746, EC 1.1.1.2). Catalysed by alcohol dehydrogenase (NADP+): T265_12895.
* Ethanol <=> Acetaldehyde. Ethanol + NAD+ <=> Acetaldehyde + NADH + H+ (R00754, EC 1.1.1.1). Catalysed by S-(hydroxymethyl)glutathione dehydrogenase / alcohol dehydrogenase: T265_02455.
* L-Leucine <=> 4-Methyl-2-oxopentanoate. L-Leucine + 2-Oxoglutarate <=> 4-Methyl-2-oxopentanoate + L-Glutamate (R01090, EC 2.6.1.42). Catalysed by branched-chain amino acid aminotransferase: T265_04873.
* Butanoyl-CoA <=> Crotonoyl-CoA. Butanoyl-CoA + FAD <=> FADH2 + Crotonoyl-CoA (R01175, EC 1.3.3.6). Catalysed by acyl-CoA oxidase: T265_03586; short-chain 2-methylacyl-CoA dehydrogenase: T265_13702.
* alpha-D-Glucose <=> beta-D-Glucose (R01602, EC 5.1.3.3). Catalysed by aldose 1-epimerase: T265_00331.
* beta-D-Glucose <=> beta-D-Glucose 6-phosphate. ATP + beta-D-Glucose <=> ADP + beta-D-Glucose 6-phosphate (R01600, EC 2.7.1.1). Catalysed by hexokinase: T265_02773, T265_14585.
* alpha-D-Glucose <=> alpha-D-Glucose 6-phosphate. ATP + alpha-D-Glucose <=> ADP + alpha-D-Glucose 6-phosphate (R01786, EC 2.7.1.1). Catalysed by hexokinase: T265_02773, T265_14585.
* (S)-3-Hydroxybutanoyl-CoA <=> Acetoacetyl-CoA. (S)-3-Hydroxybutanoyl-CoA + NAD+ <=> Acetoacetyl-CoA + NADH + H+ (R01975, EC 1.1.1.35). Catalysed by 3-hydroxyacyl-CoA dehydrogenase: T265_13984.
* 2-Hexaprenyl-3-methyl-5-hydroxy-6-methoxy-1,4-benzoquinone <=> Ubiquinone-6. 2-Hexaprenyl-3-methyl-5-hydroxy-6-methoxy-1,4-benzoquinone + S-Adenosyl-L-methionine <=> Ubiquinone-6 + S-Adenosyl-L-homocysteine (R02175, EC 2.1.1.64). Catalysed by polyprenyldihydroxybenzoate methyltransferase / 3-demethylubiquinol 3-O-methyltransferase: T265_10717.
* Prunasin <=> Mandelonitrile. Prunasin + H2O <=> Mandelonitrile + D-Glucose (R02558, EC 3.2.1.21). Catalysed by beta-glucosidase: T265_00237.
* Prunasin <=> Amygdalin. Prunasin + D-Glucose <=> Amygdalin + H2O (R02985, EC 3.2.1.21). Catalysed by beta-glucosidase: T265_00237.
* (S)-3-Hydroxybutanoyl-CoA <=> Crotonoyl-CoA. (S)-3-Hydroxybutanoyl-CoA <=> Crotonoyl-CoA + H2O (R03026, EC 4.2.1.17). Catalysed by enoyl-CoA hydratase: T265_07100; enoyl-CoA hydratase / long-chain 3-hydroxyacyl-CoA dehydrogenase: T265_08169.
* (S)-2-Methylbutanoyl-CoA <=> 2-Methylbut-2-enoyl-CoA. (S)-2-Methylbutanoyl-CoA + Acceptor <=> 2-Methylbut-2-enoyl-CoA + Reduced acceptor (R03172, EC 1.3.8.5). Catalysed by short-chain 2-methylacyl-CoA dehydrogenase: T265_13702.
* 1-(5'-Phosphoribosyl)-5-amino-4-(N-succinocarboxamide)-imidazole <=> 1-(5'-Phosphoribosyl)-5-amino-4-imidazolecarboxamide. 1-(5'-Phosphoribosyl)-5-amino-4-(N-succinocarboxamide)-imidazole <=> Fumarate + 1-(5'-Phosphoribosyl)-5-amino-4-imidazolecarboxamide (R04559, EC 4.3.2.2). Catalysed by adenylosuccinate lyase: T265_05566.
* (2S,3S)-3-Hydroxy-2-methylbutanoyl-CoA <=> 2-Methylacetoacetyl-CoA. (2S,3S)-3-Hydroxy-2-methylbutanoyl-CoA + NAD+ <=> 2-Methylacetoacetyl-CoA + NADH + H+ (R04203, EC 1.1.1.178, 1.1.1.35). Catalysed by 3-hydroxyacyl-CoA dehydrogenase: T265_13984; 3-hydroxyacyl-CoA dehydrogenase / 3-hydroxy-2-methylbutyryl-CoA dehydrogenase: T265_14188.
* (2S,3S)-3-Hydroxy-2-methylbutanoyl-CoA <=> 2-Methylbut-2-enoyl-CoA. (2S,3S)-3-Hydroxy-2-methylbutanoyl-CoA <=> 2-Methylbut-2-enoyl-CoA + H2O (R04204, EC 4.2.1.17). Catalysed by enoyl-CoA hydratase: T265_07100; enoyl-CoA hydratase / long-chain 3-hydroxyacyl-CoA dehydrogenase: T265_08169.
* Very-long-chain (3R)-3-hydroxyacyl-CoA <=> Very-long-chain 3-oxoacyl-CoA. Very-long-chain (3R)-3-hydroxyacyl-CoA + NADP+ <=> Very-long-chain 3-oxoacyl-CoA + NADPH + H+ (R10826, EC 1.1.1.330). Catalysed by 17beta-estradiol 17-dehydrogenase / very-long-chain 3-oxoacyl-CoA reductase: T265_04936, T265_09004, T265_09005, T265_09306, T265_12688, T265_13634.
* Very-long-chain (3R)-3-hydroxyacyl-CoA <=> Very-long-chain trans-2,3-dehydroacyl-CoA. Very-long-chain (3R)-3-hydroxyacyl-CoA <=> Very-long-chain trans-2,3-dehydroacyl-CoA + H2O (R10827, EC 4.2.1.134). Catalysed by very-long-chain (3R)-3-hydroxyacyl-CoA dehydratase: T265_07006, T265_14247.
* Very-long-chain trans-2,3-dehydroacyl-CoA <=> Very-long-chain acyl-CoA. Very-long-chain acyl-CoA + NADP+ <=> Very-long-chain trans-2,3-dehydroacyl-CoA + NADPH + H+ (R10828, EC 1.3.1.93). Catalysed by very-long-chain enoyl-CoA reductase: T265_14517.
* UDP-glucose <=> D-Glucose 1-phosphate. UDP-glucose + H2O <=> UMP + D-Glucose 1-phosphate (R00287, EC 3.6.1.9). Catalysed by ectonucleotide pyrophosphatase/phosphodiesterase family member 1/3: T265_04362.
* UDP-glucose <=> D-Glucose 1-phosphate. UTP + D-Glucose 1-phosphate <=> Diphosphate + UDP-glucose (R00289, EC 2.7.7.9). Catalysed by UTP--glucose-1-phosphate uridylyltransferase: T265_03640, T265_09173.
* UDP-glucose <=> Amylose. UDP-glucose + Amylose <=> UDP + Amylose (R00292, EC 2.4.1.11). Catalysed by glycogen synthase: T265_08924; glycogenin: T265_03971, T265_08805.
* D-Fructose <=> D-Fructose 6-phosphate. ATP + D-Fructose <=> ADP + D-Fructose 6-phosphate (R00760, EC 2.7.1.1). Catalysed by hexokinase: T265_02773, T265_14585.
* Sucrose <=> D-Fructose. Sucrose + H2O <=> D-Fructose + D-Glucose (R00801, EC 3.2.1.20). Catalysed by lysosomal alpha-glucosidase: T265_03531.
* (S)-3-Methyl-2-oxopentanoic acid + Enzyme N6-(lipoyl)lysine <=> [Dihydrolipoyllysine-residue (2-methylpropanoyl)transferase] S-(2-methylbutanoyl)dihydrolipoyllysine + CO2 (R04225, EC 1.2.4.4). Catalysed by 2-oxoisovalerate dehydrogenase E1 component subunit alpha: T265_00678, T265_15971; 2-oxoisovalerate dehydrogenase E1 component subunit beta: T265_09496.
* Enzyme N6-(dihydrolipoyl)lysine + NAD+ <=> Enzyme N6-(lipoyl)lysine + NADH + H+ (R07618, EC 1.8.1.4). Catalysed by dihydrolipoyl dehydrogenase: T265_09297.

[Other genes on the map]
* T265_00275: hypothetical protein [K13997]
* T265_10261: hypothetical protein [K15759; EC 3.1.3.7]

[Modules complete in this genome]
* C10-C20 isoprenoid biosynthesis, non-plant eukaryotes (M00367)
* C5 isoprenoid biosynthesis, mevalonate pathway (M00095)
* Heme biosynthesis, animals and fungi, glycine => heme (M00868)
